One subsystem of The Consensus Genome-Scale Metabolic Model of Yeast (kaistsystemsbiology/MEResource), a genome-scale metabolic model of Saccharomyces cerevisiae S288C: 12 reactions and 14 genes.
The model file names no subsystems; reactions are grouped by the subsystem or pathway that their identifiers have in BiGG, VMH, KEGG or MetaCyc, so a group may be only a fragment of its pathway.

- H+ + L-serine + palmitoyl-CoA → 3-ketosphinganine + CO2 + CoA in the endoplasmic reticulum. serine palmitotransferase (EC 2.3.1.50), encoded by (TSC3 and LCB2 and LCB1) or (LCB2 and LCB1). PMID 10713067, 18296751, 2066332, 8058731.
- 3-ketosphinganine + H+ + NADPH → NADP(+) + sphinganine in the endoplasmic reticulum. 3-dehydrosphinganine reductase (EC 1.1.1.102), encoded by TSC10. PMID 18296751, 9804843.
- sphinganine + tetracosanoyl-CoA → ceramide-1 (C24) + CoA + H+ in the endoplasmic reticulum. ceramide-1 synthase (24C) (EC 2.3.1.24), encoded by (LAG1 and LIP1) or (LAC1 and LIP1). PMID 11387200, 15692566, 18296751.
- hexacosanoyl-CoA + sphinganine → ceramide-1 (C26) + CoA + H+ in the endoplasmic reticulum. ceramide-1 synthase (26C) (EC 2.3.1.24), encoded by (LAG1 and LIP1) or (LAC1 and LIP1). PMID 11387200, 15692566, 18296751.
- H+ + NADPH + oxygen + sphinganine → H2O + NADP(+) + phytosphingosine in the endoplasmic reticulum. phytosphingosine synthesis (EC 1.-.-.-), encoded by SUR2. PMID 18296751, 9368039.
- phytosphingosine + tetracosanoyl-CoA → ceramide-2 (C24) + CoA + H+ in the endoplasmic reticulum. ceramide-2 synthase (24C) (EC 2.3.1.24), encoded by (LAG1 and LIP1) or (LAC1 and LIP1). PMID 11387200, 15692566, 18296751.
- hexacosanoyl-CoA + phytosphingosine → ceramide-2 (C26) + CoA + H+ in the endoplasmic reticulum. ceramide-2 synthase (26C) (EC 2.3.1.24), encoded by (LAG1 and LIP1) or (LAC1 and LIP1). PMID 11387200, 15692566, 18296751.
- cerotic acid + phytosphingosine → ceramide-2 (C26) + H2O in the endoplasmic reticulum. phytoceramidase (EC 1.14.14.-), encoded by DIT2.
- ATP + sphinganine → ADP + H+ + sphinganine 1-phosphate in the endoplasmic reticulum. sphingolipid long chain base kinase (sphinganine) (EC 2.7.1.91), encoded by LCB5 or LCB4. PMID 18296751, 9677363.
- sphinganine 1-phosphate → hexadecanal + O-phosphoethanolamine in the endoplasmic reticulum. sphinganine phosphate lyase (EC 4.1.2.27), encoded by DPL1. PMID 18296751, 9334171.
- H2O + sphinganine 1-phosphate → phosphate + sphinganine in the endoplasmic reticulum. sphingoid base-phosphate phosphatase (sphinganine 1-phosphatase) (EC 3.1.3.-), encoded by LCB3 or YSR3. PMID 18296751, 9353337, 9419344.
- H2O + phytosphingosine 1-phosphate → phosphate + phytosphingosine in the endoplasmic reticulum. sphingoid base-phosphate phosphatase (phytosphingosine 1-phosphate) (EC 3.1.3.-), encoded by LCB3 or YSR3. PMID 18296751, 9353337, 9419344.

Subsystem: Sphingolipid metabolism